AGORA2 Escherichia coli p0305293 9: Propanoate metabolism
Organism: Escherichia coli p0305293 9
11 reactions and 13 genes.

- Acetoacetate + ATP + CoA -> Acetoacetyl-CoA + AMP + Diphosphate in the cytosol. Acetoacetyl Coenzyme A:Acetate Coa-Transferase (EC 6.2.1.16), encoded by ECP03052939_RS09835 and unknown gene.
- Succinyl-CoA <-> (R)-methylmalonyl-CoA(5-) in the cytosol. Methylmalonyl-CoA mutase (EC 5.4.99.2), encoded by ECP03052939_RS15250.
- 2-Oxobutanoate + CoA -> Formate + Propanoyl-CoA in the cytosol. 2-Oxobutanoate formate lyase (EC 2.3.1.54), encoded by (ECP03052939_RS16660 or ECP03052939_RS20965 or ECP03052939_RS04255) or ECP03052939_RS16660.
- H2O + Oxaloacetate + Propanoyl-CoA -> 2-methylcitrate(3-) + CoA + H+ in the cytosol. 2-Methylcitrate Synthase (EC 2.3.3.5), encoded by ECP03052939_RS01660.
- 2-methylcitrate(3-) -> (Z)-but-2-ene-1,2,3-tricarboxylate + H2O in the cytosol. 2-methylcitrate dehydratase (EC 4.2.1.79), encoded by ECP03052939_RS01665.
- (Z)-but-2-ene-1,2,3-tricarboxylate + H2O -> (2S,3R)-3-hydroxybutane-1,2,3-tricarboxylate in the cytosol. 2-methylisocitrate dehydratase (EC 4.2.1.99), no gene assigned.
- (2S,3R)-3-hydroxybutane-1,2,3-tricarboxylate <-> Pyruvate + Succinate in the cytosol. methylisocitrate lyase (EC 4.1.3.30), encoded by ECP03052939_RS01655.
- phosphate + Propanoyl-CoA -> CoA + Propanoyl phosphate in the cytosol. Phosphate acetyltransferase (EC 2.3.1.8), encoded by ECP03052939_RS12315.
- ADP + Propanoyl phosphate <-> ATP + Propionate in the cytosol. Propionate kinase (EC 2.7.2.1), encoded by (ECP03052939_RS12310 or ECP03052939_RS16665) or ECP03052939_RS16665.
- ATP + CoA + Propionate -> ADP + phosphate + Propanoyl-CoA in the cytosol. Acetate Coenzyme A Ligase (ADP-Forming) (EC 6.2.1.13), encoded by ECP03052939_RS01670 and ECP03052939_RS21540.
- ATP + CoA + Propionate -> AMP + Propanoyl-CoA + Diphosphate in the cytosol. Acetyl Coenzyme A Synthase (Propionate) (EC 6.2.1.17), encoded by ECP03052939_RS01670.

Genes: ECP03052939_RS09835, ECP03052939_RS01670, ECP03052939_RS21540, ECP03052939_RS01665, ECP03052939_RS01655, ECP03052939_RS01660, ECP03052939_RS15250, ECP03052939_RS16660, ECP03052939_RS20965, ECP03052939_RS04255, ECP03052939_RS12310, ECP03052939_RS16665, ECP03052939_RS12315